One subsystem of 2702.168 (emmamglass/ProbioticsAndWomensHealth), a genome-scale metabolic model of Gardnerella vaginalis: 4 reactions and 6 genes.
The model file names no subsystems; reactions are grouped by the subsystem or pathway that their identifiers have in BiGG, VMH, KEGG or MetaCyc, so a group may be only a fragment of its pathway.
Gene identifiers with a prefix, such as gom:D7316_01316, appear to be sequence matches in KEGG and can belong to other species.

1. Sn-Glycerol-3-Phosphate Phosphohydrolase, EC 3.1.3.21
   Glycerol-3-phosphate + H2O -> Glycerol + Phosphate  (cytosol)
   Genes: gom:D7316_01316 or gvg:HMPREF0421_20592

2. Phosphatidylglycerol:Membrane-Derived-Oligosaccharide-D-Glucose Glycerophosphotransferase, EC 2.7.8.20
   Phosphatidylglycerol + Diglucosyl-diacylglycerol <-> Glycerophosphoglycoglycerolipid + 1,2-Diacyl-sn-glycerol  (cytosol)
   Genes: ctet:BN906_02139

3. UDPglucose:1,2-diacylglycerol 3-D-glucosyltransferase, EC 2.4.1.157, 2.4.1.336
   UDP-glucose + 1,2-Diacyl-sn-glycerol <-> Glcbeta1->3acyl2Gro + UDP  (cytosol)
   Genes: gvg:HMPREF0421_20434

4. ATP:1,2-diacylglycerol 3-phosphotransferase, EC 2.7.1.107
   ATP + 1,2-Diacyl-sn-glycerol <-> 1,2-diacyl-sn-glycerol 3-phosphate + ADP + H+  (cytosol)
   Genes: apr:Apre_0330 or bdn:BBDE_0462

Subsystem: Glycerolipid metabolism